Reactions with no subsystem in Cellvibrio japonicus Ueda107 (part 1 of 2)
Subsystem of KBase model GCF_000019225.1, a genome-scale metabolic model of Cellvibrio japonicus Ueda107. It holds 231 reactions and 189 genes.

- ATP + CoA + fa6 -> PPi + AMP + fa6coa in the cytosol. FACOAL160(ISO) (EC 6.2.1.3), encoded by CJA_RS09155 and CJA_RS09125 and CJA_RS05275.
- fa6coa + 1-isohexadecanoyl-sn-glycerol 3-phosphate -> CoA + H+ + 1,2-diisohexadecanoyl-sn-glycerol 3-phosphate in the cytosol. isohexadecanoyl-1-acylglycerol-3-phosphate O-acyltransferase (EC 2.3.1.51), encoded by CJA_RS00270.
- CTP + 1,2-diisohexadecanoyl-sn-glycerol 3-phosphate <-> PPi + H+ + CDP-1,2-diisohexadecanoylglycerol in the cytosol. isohexadecanoyl-phosphatidate cytidylyltransferase (EC 2.7.7.41), encoded by CJA_RS05480.
- L-Serine + CDP-1,2-diisohexadecanoylglycerol -> CMP + 2 H+ + Diisohexadecanoylphosphatidylserine in the cytosol. isohexadecanoyl-CDPdiacylglycerol-serine O-phosphatidyltransferase (EC 2.7.8.8), encoded by CJA_RS03265.
- 2 H+ + Diisohexadecanoylphosphatidylserine <-> CO2 + Diisohexadecanoylphosphatidylethanolamine in the cytosol. isohexadecanoyl-phosphatidylserine decarboxylase (EC 4.1.1.65), encoded by CJA_RS15105.
- Glycerol-3-phosphate + CDP-1,2-diisohexadecanoylglycerol <-> CMP + Diisohexadecanoylphosphatidylglycerophosphate in the cytosol. isohexadecanoyl-CDPdiacylglycerol:sn-glycerol-3-phosphate 3-phosphatidyltransferase (EC 2.7.8.5), encoded by CJA_RS08710.
- H2O + Diisohexadecanoylphosphatidylglycerophosphate -> Phosphate + H+ + Diisohexadecanoylphosphatidylglycerol in the cytosol. isohexadecanoyl-Phosphatidylglycerophosphate phosphohydrolase (EC 3.1.3.27), encoded by CJA_RS13005.
- 2 Diisohexadecanoylphosphatidylglycerol <-> Glycerol + Isohexadecanoylcardiolipin (B. subtilis) in the cytosol. isohexadecanoyl-cardiolipin synthase, encoded by CJA_RS04860.
- 2 Phosphatidylglycerol dioctadecanoyl <-> Glycerol + Stearoylcardiolipin (B. subtilis) in the cytosol. stearoyl-cardiolipin synthase, encoded by CJA_RS04860.
- 2 Diisoheptadecanoylphosphatidylglycerol <-> Glycerol + Isoheptadecanoylcardiolipin (B. subtilis) in the cytosol. isoheptadecanoyl-cardiolipin synthase, encoded by CJA_RS04860.
- 2 Dianteisoheptadecanoylphosphatidylglycerol <-> Glycerol + Anteisoheptadecanoylcardiolipin (B. subtilis) in the cytosol. anteisoheptadecanoyl-cardiolipin synthase, encoded by CJA_RS04860.
- 2 Phosphatidylglycerol ditetradecanoyl <-> Glycerol + Myristoylcardiolipin (B. subtilis) in the cytosol. myristoyl-cardiolipin synthase, encoded by CJA_RS04860.
- 2 Diisopentadecanoylphosphatidylglycerol <-> Glycerol + Isopentadecanoylcardiolipin (B. subtilis) in the cytosol. isopentadecanoyl-cardiolipin synthase, encoded by CJA_RS04860.
- 2 Phosphatidylglycerol dihexadecanoyl <-> Glycerol + Palmitoylcardiolipin (B. subtilis) in the cytosol. palmitoyl-cardiolipin synthase, encoded by CJA_RS04860.
- 2 Diisotetradecanoylphosphatidylglycerol <-> Glycerol + Isotetradecanoylcardiolipin (B. subtilis) in the cytosol. isotetradecanoyl-cardiolipin synthase, encoded by CJA_RS04860.
- 2 Dianteisopentadecanoylphosphatidylglycerol <-> Glycerol + Anteisopentadecanoylcardiolipin (B. subtilis) in the cytosol. anteisopentadecanoyl-cardiolipin synthase, encoded by CJA_RS04860.
- 35.5403 H2O + 40.1102 ATP + 0.00309647 NAD + 0.00309647 NADP + 0.00309647 CoA + 0.00309647 FAD + 0.00309647 Pyridoxal phosphate + 0.00309647 S-Adenosyl-L-methionine + 0.219088 L-Glutamate + 0.00309647 Heme + 0.00309647 Mn2+ + 0.50987 Glycine + 0.00309647 Zn2+ + 0.427934 L-Alanine + 0.135407 GTP + 0.285438 L-Lysine + 0.200831 L-Aspartate + 0.00309647 GSH + 0.00309647 Sulfate + 0.246697 L-Arginine + 0.0841036 CTP + 0.219088 L-Glutamine + 0.179456 L-Serine + 0.00309647 TPP + 0.00309647 Cu2+ + 0.127801 L-Methionine + 0.0908319 UTP + 0.00309647 Ca2+ + 0.0472019 L-Tryptophan + 0.154519 L-Phenylalanine + 0.120677 L-Tyrosine + 0.0761465 L-Cysteine + 0.00309647 Tetrahydrofolate + 0.00309647 Cl- + 0.375389 L-Leucine + 0.0153795 dATP + 0.00309647 Putrescine + 0.0792636 L-Histidine + 0.184355 L-Proline + 0.200831 L-Asparagine + 0.00309647 Co2+ + 0.352233 L-Valine + 0.211073 L-Threonine + 0.00309647 Calomide + 0.00309647 10-Formyltetrahydrofolate + 0.00309647 K+ + 0.00309647 Riboflavin + 0.0166612 dGTP + 0.00309647 Mg + 0.00309647 Spermidine + 0.241799 L-Isoleucine + 0.00309647 5-Methyltetrahydrofolate + 0.0166612 dCTP + 0.0153795 TTP + 0.00309647 Siroheme + 0.0250106 Bactoprenyl diphosphate + 0.00309647 Fe2+ + 0.00309647 fe3 + 0.00309647 ACP + 0.00309647 2-Demethylmenaquinone 8 + 0.0250106 core oligosaccharide lipid A + 0.00309647 Menaquinone 8 + 0.010648 phosphatidylethanolamine dioctadecanoyl + 0.010648 Phosphatidylglycerol dioctadecanoyl + 0.00309647 Ubiquinone-8 + 0.0250106 Peptidoglycan polymer (n subunits) + 0.010648 Diisoheptadecanoylphosphatidylethanolamine + 0.010648 Dianteisoheptadecanoylphosphatidylethanolamine + 0.010648 Diisoheptadecanoylphosphatidylglycerol + 0.010648 Dianteisoheptadecanoylphosphatidylglycerol + 0.010648 Stearoylcardiolipin (B. subtilis) + 0.010648 Isoheptadecanoylcardiolipin (B. subtilis) + 0.010648 Anteisoheptadecanoylcardiolipin (B. subtilis) + Protein biosynthesis + DNA replication + RNA transcription -> 40 ADP + 39.9969 Phosphate + 0.484599 PPi + 40 H+ + 0.00309647 Dimethylbenzimidazole + 0.00309647 Cobinamide + Biomass + 0.00309647 apo-ACP + 0.0250106 Peptidoglycan polymer (n-1 subunits) in the cytosol. GramNegativeBiomass auto biomass, no gene assigned.
- Prenol-45n teichoic acid-glucose substituted + Peptidoglycan polymer (n-1 subunits) <-> H+ + Undecaprenylphosphate + glycerol teichoic acid (n=45), linked, glucose substituted in the cytosol. Teichoic acid (glucose substituted) export (EC 3.6.3.40), encoded by CJA_RS16590.
- Prenol-45n teichoic acid + Peptidoglycan polymer (n-1 subunits) <-> H+ + Undecaprenylphosphate + glycerol teichoic acid (n=45), linked, unsubstituted in the cytosol. Teichoic acid (unsubstituted) export (EC 3.6.3.40), encoded by CJA_RS16590.
- Prenol-45n teichoic acid-alanine substituted + Peptidoglycan polymer (n-1 subunits) <-> H+ + Undecaprenylphosphate + glycerol teichoic acid (n=45), linked, D-ala substituted in the cytosol. Teichoic acid (D-alanine substituted) export (EC 3.6.3.40), encoded by CJA_RS16590.
- Undecaprenyl-diphospho-N-acetylmuramoyl--N-acetylglucosamine-L-ala-D-glu-meso-2-6-diaminopimeloyl-D-ala-D-ala + Peptidoglycan polymer (n-1 subunits) <-> Bactoprenyl diphosphate + Peptidoglycan polymer (n subunits) in the cytosol. Peptidoglycan subunit synthesis, encoded by CJA_RS03210 and CJA_RS02020 and CJA_RS16305.
- ATP + 1,2-Diisohexadecanoyl-sn-glycerol <-> ADP + 1,2-diisohexadecanoyl-sn-glycerol 3-phosphate in the cytosol. isohexadecanoyl-Diacylglycerol kinase (EC 2.7.1.107), encoded by CJA_RS10695.
- Glycerol-3-phosphate + fa6coa -> CoA + 1-isohexadecanoyl-sn-glycerol 3-phosphate in the cytosol. isohexadecanoyl-glycerol-3-phosphate O-acyltransferase (EC 2.3.1.15), encoded by CJA_RS08155.
- CoA + 2 H+ + 14-methyl-pentadecanoyl-ACP <-> fa6coa + ACP in the cytosol. 14-methyl-pentadecanoyl-ACP:[acyl-carrier-protein] transferase (EC 2.3.1.0), encoded by CJA_RS15395 and CJA_RS14420 and CJA_RS18780 and CJA_RS08160.
- CoA + Myristoyl-ACP <-> Myristoyl-CoA + ACP in the cytosol. [Acyl-carrier-protein] acetyltransferase, encoded by CJA_RS15395 and CJA_RS14420 and CJA_RS08160 and CJA_RS18780.
- Glycerol-3-phosphate + Myristoyl-CoA -> CoA + 1-tetradecanoyl-sn-glycerol 3-phosphate in the cytosol. myristoyl-glycerol-3-phosphate O-acyltransferase (EC 2.3.1.15), encoded by CJA_RS08155.
- H+ + Myristoyl-CoA + 1-tetradecanoyl-sn-glycerol 3-phosphate -> CoA + 1,2-ditetradecanoyl-sn-glycerol 3-phosphate in the cytosol. myristoyl-1-acylglycerol-3-phosphate O-acyltransferase (EC 2.3.1.51), encoded by CJA_RS00270.
- CoA + H+ + Octodecanoyl-ACP <-> strcoa + ACP in the cytosol. stearyl-ACP:[acyl-carrier-protein] transferase (EC 2.3.1.3), encoded by CJA_RS15395 and CJA_RS14420 and CJA_RS18780 and CJA_RS08160.
- H+ + strcoa + 1-octadecanoyl-sn-glycerol 3-phosphate -> CoA + 1,2-dioctadecanoyl-sn-glycerol 3-phosphate in the cytosol. stearoyl-1-acylglycerol-3-phosphate O-acyltransferase (EC 2.3.1.51), encoded by CJA_RS00270.
- CoA + 2 H+ + 13-methyl-tetra-decanoyl-ACP <-> fa3coa + ACP in the cytosol. 13-methyl-tetra-decanoyl-ACP:[acyl-carrier-protein] transferase (EC 2.3.1.0), encoded by CJA_RS15395 and CJA_RS14420 and CJA_RS18780 and CJA_RS08160.
- Glycerol-3-phosphate + fa3coa -> CoA + 1-isopentadecanoyl-sn-glycerol 3-phosphate in the cytosol. isopentadecanoyl-glycerol-3-phosphate O-acyltransferase (EC 2.3.1.15), encoded by CJA_RS08155.
- fa3coa + 1-isopentadecanoyl-sn-glycerol 3-phosphate -> CoA + H+ + 1,2-diisopentadecanoyl-sn-glycerol 3-phosphate in the cytosol. isopentadecanoyl-1-acylglycerol-3-phosphate O-acyltransferase (EC 2.3.1.51), encoded by CJA_RS00270.
- ATP + 1,2-Diisopentadecanoyl-sn-glycerol <-> ADP + 1,2-diisopentadecanoyl-sn-glycerol 3-phosphate in the cytosol. isopentadecanoyl-Diacylglycerol kinase (EC 2.7.1.107), encoded by CJA_RS10695.
- CTP + 1,2-diisopentadecanoyl-sn-glycerol 3-phosphate <-> PPi + H+ + CDP-1,2-diisopentadecanoylglycerol in the cytosol. isopentadecanoyl-phosphatidate cytidylyltransferase (EC 2.7.7.41), encoded by CJA_RS05480.
- Glycerol-3-phosphate + CDP-1,2-diisopentadecanoylglycerol <-> CMP + Diisopentadecanoylphosphatidylglycerophosphate in the cytosol. isopentadecanoyl-CDPdiacylglycerol:sn-glycerol-3-phosphate 3-phosphatidyltransferase (EC 2.7.8.5), encoded by CJA_RS08710.
- H2O + Diisopentadecanoylphosphatidylglycerophosphate -> Phosphate + H+ + Diisopentadecanoylphosphatidylglycerol in the cytosol. isopentadecanoyl-Phosphatidylglycerophosphate phosphohydrolase (EC 3.1.3.27), encoded by CJA_RS13005.
- L-Serine + CDP-1,2-diisopentadecanoylglycerol -> CMP + 2 H+ + Diisopentadecanoylphosphatidylserine in the cytosol. isopentadecanoyl-CDPdiacylglycerol-serine O-phosphatidyltransferase (EC 2.7.8.8), encoded by CJA_RS03265.
- 2 H+ + Diisopentadecanoylphosphatidylserine <-> CO2 + Diisopentadecanoylphosphatidylethanolamine in the cytosol. isopentadecanoyl-phosphatidylserine decarboxylase (EC 4.1.1.65), encoded by CJA_RS15105.
- 2-Methylbutyryl-CoA + ACP <-> CoA + H+ + 2-methylbutyryl-ACP in the cytosol. 2-methylbutanoyl-CoA:[acyl-carrier-protein] transferase (EC 2.3.1.0), encoded by CJA_RS15395 and CJA_RS14420 and CJA_RS08160 and CJA_RS18780.
- Malonyl-acyl-carrierprotein- + 2-methylbutyryl-ACP -> CO2 + ACP + 4-methyl-3-oxo-hexanoyl-ACP in the cytosol. 4-methyl-3-oxo-hexanoyl-ACP:malonyl-[acyl-carrier-protein] C-acyltransferase (decarboxylating) (EC 2.3.1.0), encoded by CJA_RS07000 and CJA_RS08175.
- Isobutyryl-CoA + ACP <-> CoA + H+ + isobutyryl-ACP in the cytosol. 2-methylpropionyl-CoA:[acyl-carrier-protein] transferase (EC 2.3.1.0), encoded by CJA_RS15395 and CJA_RS14420 and CJA_RS08160 and CJA_RS18780.
- Malonyl-acyl-carrierprotein- + isobutyryl-ACP -> CO2 + ACP + 4-methyl-3-oxo-pentanoyl-ACP in the cytosol. 2-methylpropionyl-ACP:malonyl-[acyl-carrier-protein] C-acyltransferase (decarboxylating) (EC 2.3.1.0), encoded by CJA_RS07000 and CJA_RS08175.
- CoA + 2 H+ + 14-methyl-hexa-decanoyl-ACP <-> fa12coa + ACP in the cytosol. 14-methyl-hexa-decanoyl-ACP:[acyl-carrier-protein] transferase (EC 2.3.1.0), encoded by CJA_RS15395 and CJA_RS14420 and CJA_RS18780 and CJA_RS08160.
- fa12coa + 1-anteisoheptadecanoyl-sn-glycerol 3-phosphate -> CoA + H+ + 1,2-dianteisoheptadecanoyl-sn-glycerol 3-phosphate in the cytosol. anteisoheptadecanoyl-1-acylglycerol-3-phosphate O-acyltransferase (EC 2.3.1.51), encoded by CJA_RS00270.
- ATP + 1,2-Dianteisoheptadecanoyl-sn-glycerol <-> ADP + 1,2-dianteisoheptadecanoyl-sn-glycerol 3-phosphate in the cytosol. anteisoheptadecanoyl-Diacylglycerol kinase (EC 2.7.1.107), encoded by CJA_RS10695.
- CTP + 1,2-dianteisoheptadecanoyl-sn-glycerol 3-phosphate <-> PPi + H+ + CDP-1,2-dianteisoheptadecanoylglycerol in the cytosol. anteisoheptadecanoyl-phosphatidate cytidylyltransferase (EC 2.7.7.41), encoded by CJA_RS05480.
- L-Serine + CDP-1,2-dianteisoheptadecanoylglycerol -> CMP + 2 H+ + Dianteisoheptadecanoylphosphatidylserine in the cytosol. anteisoheptadecanoyl-CDPdiacylglycerol-serine O-phosphatidyltransferase (EC 2.7.8.8), encoded by CJA_RS03265.
- 2 H+ + Dianteisoheptadecanoylphosphatidylserine <-> CO2 + Dianteisoheptadecanoylphosphatidylethanolamine in the cytosol. anteisoheptadecanoyl-phosphatidylserine decarboxylase (EC 4.1.1.65), encoded by CJA_RS15105.
- Glycerol-3-phosphate + CDP-1,2-dianteisoheptadecanoylglycerol <-> CMP + Dianteisoheptadecanoylphosphatidylglycerophosphate in the cytosol. anteisoheptadecanoyl-CDPdiacylglycerol:sn-glycerol-3-phosphate 3-phosphatidyltransferase (EC 2.7.8.5), encoded by CJA_RS08710.
- H2O + Dianteisoheptadecanoylphosphatidylglycerophosphate -> Phosphate + H+ + Dianteisoheptadecanoylphosphatidylglycerol in the cytosol. anteisoheptadecanoyl-Phosphatidylglycerophosphate phosphohydrolase (EC 3.1.3.27), encoded by CJA_RS13005.
- Glycerol-3-phosphate + fa12coa -> CoA + 1-anteisoheptadecanoyl-sn-glycerol 3-phosphate in the cytosol. anteisoheptadecanoyl-glycerol-3-phosphate O-acyltransferase (EC 2.3.1.15), encoded by CJA_RS08155.
- CoA + 2 H+ + 12-methyl-tetra-decanoyl-ACP <-> fa4coa + ACP in the cytosol. 12-methyl-tetra-decanoyl-ACP:[acyl-carrier-protein] transferase (EC 2.3.1.0), encoded by CJA_RS15395 and CJA_RS14420 and CJA_RS18780 and CJA_RS08160.
- Glycerol-3-phosphate + fa4coa -> CoA + 1-anteisopentadecanoyl-sn-glycerol 3-phosphate in the cytosol. anteisopentadecanoyl-glycerol-3-phosphate O-acyltransferase (EC 2.3.1.15), encoded by CJA_RS08155.
- fa4coa + 1-anteisopentadecanoyl-sn-glycerol 3-phosphate -> CoA + H+ + 1,2-dianteisopentadecanoyl-sn-glycerol 3-phosphate in the cytosol. anteisopentadecanoyl-1-acylglycerol-3-phosphate O-acyltransferase (EC 2.3.1.51), encoded by CJA_RS00270.
- CTP + 1,2-dianteisopentadecanoyl-sn-glycerol 3-phosphate <-> PPi + H+ + CDP-1,2-dianteisopentadecanoylglycerol in the cytosol. anteisopentadecanoyl-phosphatidate cytidylyltransferase (EC 2.7.7.41), encoded by CJA_RS05480.
- L-Serine + CDP-1,2-dianteisopentadecanoylglycerol -> CMP + 2 H+ + Dianteisopentadecanoylphosphatidylserine in the cytosol. anteisopentadecanoyl-CDPdiacylglycerol-serine O-phosphatidyltransferase (EC 2.7.8.8), encoded by CJA_RS03265.
- 2 H+ + Dianteisopentadecanoylphosphatidylserine <-> CO2 + Dianteisopentadecanoylphosphatidylethanolamine in the cytosol. anteisopentadecanoyl-phosphatidylserine decarboxylase (EC 4.1.1.65), encoded by CJA_RS15105.
- Glycerol-3-phosphate + CDP-1,2-dianteisopentadecanoylglycerol <-> CMP + Dianteisopentadecanoylphosphatidylglycerophosphate in the cytosol. anteisopentadecanoyl-CDPdiacylglycerol:sn-glycerol-3-phosphate 3-phosphatidyltransferase (EC 2.7.8.5), encoded by CJA_RS08710.
- H2O + Dianteisopentadecanoylphosphatidylglycerophosphate -> Phosphate + H+ + Dianteisopentadecanoylphosphatidylglycerol in the cytosol. anteisopentadecanoyl-Phosphatidylglycerophosphate phosphohydrolase (EC 3.1.3.27), encoded by CJA_RS13005.
- ATP + 1,2-Dianteisopentadecanoyl-sn-glycerol <-> ADP + 1,2-dianteisopentadecanoyl-sn-glycerol 3-phosphate in the cytosol. anteisopentadecanoyl-Diacylglycerol kinase (EC 2.7.1.107), encoded by CJA_RS10695.
- CoA + 2 H+ + 12-methyl-tridecanoyl-ACP <-> fa1coa + ACP in the cytosol. 12-methyl-tridecanoyl-ACP:[acyl-carrier-protein] transferase (EC 2.3.1.0), encoded by CJA_RS15395 and CJA_RS14420 and CJA_RS18780 and CJA_RS08160.
- fa1coa + 1-isotetradecanoyl-sn-glycerol 3-phosphate -> CoA + H+ + 1,2-diisotetradecanoyl-sn-glycerol 3-phosphate in the cytosol. isotetradecanoyl-1-acylglycerol-3-phosphate O-acyltransferase (EC 2.3.1.51), encoded by CJA_RS00270.
- CTP + 1,2-diisotetradecanoyl-sn-glycerol 3-phosphate <-> PPi + H+ + CDP-1,2-diisotetradecanoylglycerol in the cytosol. isotetradecanoyl-phosphatidate cytidylyltransferase (EC 2.7.7.41), encoded by CJA_RS05480.
- L-Serine + CDP-1,2-diisotetradecanoylglycerol -> CMP + 2 H+ + Diisotetradecanoylphosphatidylserine in the cytosol. isotetradecanoyl-CDPdiacylglycerol-serine O-phosphatidyltransferase (EC 2.7.8.8), encoded by CJA_RS03265.
- 2 H+ + Diisotetradecanoylphosphatidylserine <-> CO2 + Diisotetradecanoylphosphatidylethanolamine in the cytosol. isotetradecanoyl-phosphatidylserine decarboxylase (EC 4.1.1.65), encoded by CJA_RS15105.
- Glycerol-3-phosphate + CDP-1,2-diisotetradecanoylglycerol <-> CMP + Diisotetradecanoylphosphatidylglycerophosphate in the cytosol. isotetradecanoyl-CDPdiacylglycerol:sn-glycerol-3-phosphate 3-phosphatidyltransferase (EC 2.7.8.5), encoded by CJA_RS08710.
- H2O + Diisotetradecanoylphosphatidylglycerophosphate -> Phosphate + H+ + Diisotetradecanoylphosphatidylglycerol in the cytosol. isotetradecanoyl-Phosphatidylglycerophosphate phosphohydrolase (EC 3.1.3.27), encoded by CJA_RS13005.
- ATP + 1,2-Diisotetradecanoyl-sn-glycerol <-> ADP + 1,2-diisotetradecanoyl-sn-glycerol 3-phosphate in the cytosol. isotetradecanoyl-Diacylglycerol kinase (EC 2.7.1.107), encoded by CJA_RS10695.
- Glycerol-3-phosphate + fa1coa -> CoA + 1-isotetradecanoyl-sn-glycerol 3-phosphate in the cytosol. isotetradecanoyl-glycerol-3-phosphate O-acyltransferase (EC 2.3.1.15), encoded by CJA_RS08155.
- CoA + 2 H+ + 15-methyl-hexa-decanoyl-ACP <-> fa11coa + ACP in the cytosol. 15-methyl-hexa-decanoyl-ACP:[acyl-carrier-protein] transferase (EC 2.3.1.0), encoded by CJA_RS15395 and CJA_RS14420 and CJA_RS08160 and CJA_RS18780.
- Glycerol-3-phosphate + fa11coa -> CoA + 1-isoheptadecanoyl-sn-glycerol 3-phosphate in the cytosol. isoheptadecanoyl-glycerol-3-phosphate O-acyltransferase (EC 2.3.1.15), encoded by CJA_RS08155.
- fa11coa + 1-isoheptadecanoyl-sn-glycerol 3-phosphate -> CoA + H+ + 1,2-diisoheptadecanoyl-sn-glycerol 3-phosphate in the cytosol. isoheptadecanoyl-1-acylglycerol-3-phosphate O-acyltransferase (EC 2.3.1.51), encoded by CJA_RS00270.
- ATP + 1,2-Diisoheptadecanoyl-sn-glycerol <-> ADP + 1,2-diisoheptadecanoyl-sn-glycerol 3-phosphate in the cytosol. isoheptadecanoyl-Diacylglycerol kinase (EC 2.7.1.107), encoded by CJA_RS10695.
- CTP + 1,2-diisoheptadecanoyl-sn-glycerol 3-phosphate <-> PPi + H+ + CDP-1,2-diisoheptadecanoylglycerol in the cytosol. isoheptadecanoyl-phosphatidate cytidylyltransferase (EC 2.7.7.41), encoded by CJA_RS05480.
- L-Serine + CDP-1,2-diisoheptadecanoylglycerol -> CMP + 2 H+ + Diisoheptadecanoylphosphatidylserine in the cytosol. isoheptadecanoyl-CDPdiacylglycerol-serine O-phosphatidyltransferase (EC 2.7.8.8), encoded by CJA_RS03265.
- 2 H+ + Diisoheptadecanoylphosphatidylserine <-> CO2 + Diisoheptadecanoylphosphatidylethanolamine in the cytosol. isoheptadecanoyl-phosphatidylserine decarboxylase (EC 4.1.1.65), encoded by CJA_RS15105.
- Glycerol-3-phosphate + CDP-1,2-diisoheptadecanoylglycerol <-> CMP + Diisoheptadecanoylphosphatidylglycerophosphate in the cytosol. isoheptadecanoyl-CDPdiacylglycerol:sn-glycerol-3-phosphate 3-phosphatidyltransferase (EC 2.7.8.5), encoded by CJA_RS08710.
- H2O + Diisoheptadecanoylphosphatidylglycerophosphate -> Phosphate + H+ + Diisoheptadecanoylphosphatidylglycerol in the cytosol. isoheptadecanoyl-Phosphatidylglycerophosphate phosphohydrolase (EC 3.1.3.27), encoded by CJA_RS13005.
- Isovaleryl-CoA + ACP <-> CoA + H+ + isovaleryl-ACP in the cytosol. 3-methylbutanoyl-CoA:[acyl-carrier-protein] transferase (EC 2.3.1.0), encoded by CJA_RS15395 and CJA_RS14420 and CJA_RS08160 and CJA_RS18780.
- Malonyl-acyl-carrierprotein- + isovaleryl-ACP -> CO2 + ACP + 5-methyl-3-oxo-hexanoyl-ACP in the cytosol. 3-methylbutanoyl-ACP:malonyl-[acyl-carrier-protein] C-acyltransferase (decarboxylating) (EC 2.3.1.0), encoded by CJA_RS07000 and CJA_RS08175.
- Lauroyl-CoA + ACP -> CoA + Dodecanoyl-ACP in the cytosol. [Acyl-carrier-protein] acetyltransferase, no gene assigned.
- NADPH + H+ + 5-methyl-3-oxo-hexanoyl-ACP <-> NADP + 5-methyl-3-hydroxy-hexanoyl-ACP in the cytosol. 5-methyl-3-oxo-hexanoyl-ACP:NADP+ oxidoreductase (EC 1.1.1.0), encoded by CJA_RS08165.
- 5-methyl-3-hydroxy-hexanoyl-ACP -> H2O + 5-methyl-trans-hex-2-enoyl-ACP in the cytosol. 5-methyl-3-hydroxy-hexanoyl-ACP hydro-lyase (EC 4.2.1.0), no gene assigned.
- NADPH + H+ + 5-methyl-trans-hex-2-enoyl-ACP -> NADP + 5-methyl-hexanoyl-ACP in the cytosol. 5-methyl-trans-hex-2-enoyl-ACP:NADP+ oxidoreductase (A-specific) (EC 1.3.1.0), encoded by CJA_RS11135.
- Malonyl-acyl-carrierprotein- + 5-methyl-hexanoyl-ACP -> CO2 + ACP + 7-methyl-3-oxo-octanoyl-ACP in the cytosol. 5-methyl-hexanoyl-ACP:malonyl-[acyl-carrier-protein] C-acyltransferase (decarboxylating) (EC 2.3.1.0), encoded by CJA_RS07000 and CJA_RS08175.
- NADPH + H+ + 7-methyl-3-oxo-octanoyl-ACP <-> NADP + 7-methyl-3-hydroxy-octanoyl-ACP in the cytosol. 7-methyl-3-oxo-octanoyl-ACP:NADP+ oxidoreductase (EC 1.1.1.0), encoded by CJA_RS08165.
- 7-methyl-3-hydroxy-octanoyl-ACP -> H2O + 7-methyl-trans-oct-2-enoyl-ACP in the cytosol. 7-methyl-3-hydroxy-octanoyl-ACP hydro-lyase (EC 4.2.1.0), no gene assigned.
- NADPH + H+ + 7-methyl-trans-oct-2-enoyl-ACP -> NADP + 7-methyl-octanoyl-ACP in the cytosol. 7-methyl-trans-oct-2-enoyl-ACP:NADP+ oxidoreductase (A-specific) (EC 1.3.1.0), encoded by CJA_RS11135.
- Malonyl-acyl-carrierprotein- + 7-methyl-octanoyl-ACP -> CO2 + ACP + 9-methyl-3-oxo-decanoyl-ACP in the cytosol. 7-methyl-octanoyl-ACP:malonyl-[acyl-carrier-protein] C-acyltransferase (decarboxylating) (EC 2.3.1.0), encoded by CJA_RS07000 and CJA_RS08175.
- NADPH + H+ + 9-methyl-3-oxo-decanoyl-ACP <-> NADP + 9-methyl-3-hydroxy-decanoyl-ACP in the cytosol. 9-methyl-3-oxo-decanoyl-ACP:NADP+ oxidoreductase (EC 1.1.1.0), encoded by CJA_RS08165.
- 9-methyl-3-hydroxy-decanoyl-ACP -> H2O + 9-methyl-trans-dec-2-enoyl-ACP in the cytosol. 9-methyl-3-hydroxy-decanoyl-ACP hydro-lyase (EC 4.2.1.0), no gene assigned.
- NADPH + H+ + 9-methyl-trans-dec-2-enoyl-ACP -> NADP + 9-methyl-decanoyl-ACP in the cytosol. 9-methyl-trans-dec-2-enoyl-ACP:NADP+ oxidoreductase (A-specific) (EC 1.3.1.0), encoded by CJA_RS11135.
- Malonyl-acyl-carrierprotein- + 9-methyl-decanoyl-ACP -> CO2 + ACP + 11-methyl-3-oxo-dodecanoyl-ACP in the cytosol. 9-methyl-decanoyl-ACP:malonyl-[acyl-carrier-protein] C-acyltransferase (decarboxylating) (EC 2.3.1.0), encoded by CJA_RS07000 and CJA_RS08175.
- NADPH + H+ + 11-methyl-3-oxo-dodecanoyl-ACP <-> NADP + 11-methyl-3-hydroxy-dodecanoyl-ACP in the cytosol. 11-methyl-3-oxo-dodecanoyl-ACP:NADP+ oxidoreductase (EC 1.1.1.0), encoded by CJA_RS08165.
- 11-methyl-3-hydroxy-dodecanoyl-ACP -> H2O + 11-methyl-trans-dodec-2-enoyl-ACP in the cytosol. 11-methyl-3-hydroxy-dodecanoyl-ACP hydro-lyase (EC 4.2.1.0), no gene assigned.
- NADPH + H+ + 11-methyl-trans-dodec-2-enoyl-ACP -> NADP + 11-methyl-dodecanoyl-ACP in the cytosol. 11-methyl-trans-dodec-2-enoyl-ACP:NADP+ oxidoreductase (A-specific) (EC 1.3.1.0), encoded by CJA_RS11135.
- Malonyl-acyl-carrierprotein- + 11-methyl-dodecanoyl-ACP -> CO2 + ACP + 13-methyl-3-oxo-tetra-decanoyl-ACP in the cytosol. 11-methyl-dodecanoyl-ACP:malonyl-[acyl-carrier-protein] C-acyltransferase (decarboxylating) (EC 2.3.1.0), encoded by CJA_RS07000 and CJA_RS08175.
- NADPH + H+ + 13-methyl-3-oxo-tetra-decanoyl-ACP <-> NADP + 13-methyl-3-hydroxy-tetra-decanoyl-ACP in the cytosol. 13-methyl-3-oxo-tetra-decanoyl-ACP:NADP+ oxidoreductase (EC 1.1.1.0), encoded by CJA_RS08165.
- 13-methyl-3-hydroxy-tetra-decanoyl-ACP -> H2O + 13-methyl-trans-tetra-dec-2-enoyl-ACP in the cytosol. 13-methyl-3-hydroxy-tetra-decanoyl-ACP hydro-lyase (EC 4.2.1.0), no gene assigned.
- NADPH + H+ + 13-methyl-trans-tetra-dec-2-enoyl-ACP -> NADP + 13-methyl-tetra-decanoyl-ACP in the cytosol. 13-methyl-trans-tetra-dec-2-enoyl-ACP:NADP+ oxidoreductase (A-specific) (EC 1.3.1.0), encoded by CJA_RS11135.
- Malonyl-acyl-carrierprotein- + 13-methyl-tetra-decanoyl-ACP -> CO2 + ACP + 15-methyl-3-oxo-hexa-decanoyl-ACP in the cytosol. 13-methyl-tetra-decanoyl-ACP:malonyl-[acyl-carrier-protein] C-acyltransferase (decarboxylating) (EC 2.3.1.0), encoded by CJA_RS07000 and CJA_RS08175.
- NADPH + H+ + 15-methyl-3-oxo-hexa-decanoyl-ACP <-> NADP + 15-methyl-3-hydroxy-hexa-decanoyl-ACP in the cytosol. 15-methyl-3-oxo-hexa-decanoyl-ACP:NADP+ oxidoreductase (EC 1.1.1.0), encoded by CJA_RS08165.
- 15-methyl-3-hydroxy-hexa-decanoyl-ACP -> H2O + 15-methyl-trans-hexa-dec-2-enoyl-ACP in the cytosol. 15-methyl-3-hydroxy-hexa-decanoyl-ACP hydro-lyase (EC 4.2.1.0), no gene assigned.
- NADPH + H+ + 15-methyl-trans-hexa-dec-2-enoyl-ACP -> NADP + 15-methyl-hexa-decanoyl-ACP in the cytosol. 15-methyl-trans-hexa-dec-2-enoyl-ACP:NADP+ oxidoreductase (A-specific) (EC 1.3.1.0), encoded by CJA_RS11135.
- NADPH + H+ + 4-methyl-3-oxo-pentanoyl-ACP <-> NADP + 4-methyl-3-hydroxy-pentanoyl-ACP in the cytosol. 4-methyl-3-oxo-pentanoyl-ACP:NADP+ oxidoreductase (EC 1.1.1.0), encoded by CJA_RS08165.
- NADPH + H+ + 4-methyl-3-oxo-hexanoyl-ACP <-> NADP + 4-methyl-3-hydroxy-hexanoyl-ACP in the cytosol. 4-methyl-3-oxo-hexanoyl-ACP:NADP+ oxidoreductase (EC 1.1.1.0), encoded by CJA_RS08165.
- 4-methyl-3-hydroxy-hexanoyl-ACP -> H2O + 4-methyl-trans-hex-2-enoyl-ACP in the cytosol. 4-methyl-3-hydroxy-hexanoyl-ACP hydro-lyase (EC 4.2.1.0), no gene assigned.